A KEGG organism pathway
Organism: Rhodococcus sp. WB1 (Prokaryotes > Bacteria > Actinomycetota > Rhodococcus)
The steps and any description are KEGG's general ones. This genome's genes are matched to them by orthology.

## Reactions
* 2-Chloromaleylacetate => 2-Maleylacetate. 2-Chloromaleylacetate + NADH <=> 2-Maleylacetate + NAD+ + Cl- (R05355, EC 1.3.1.32). Catalysed by maleylacetate reductase: A4U64_15290, A4U64_17425.
* Benzene-1,2,4-triol => 2-Maleylacetate. Benzene-1,2,4-triol + Oxygen <=> 2-Maleylacetate (R03891, EC 1.13.11.37). Catalysed by hydroxyquinol 1,2-dioxygenase: A4U64_15295.
* 2,5-Dichloro-carboxymethylenebut-2-en-4-olide => 2,5-Dichloro-4-oxohex-2-enedioate. 2,5-Dichloro-carboxymethylenebut-2-en-4-olide + H2O <=> 2,5-Dichloro-4-oxohex-2-enedioate (R06835, EC 3.1.1.45). Catalysed by carboxymethylenebutenolidase: A4U64_14170.
* 2,5-Dichloro-4-oxohex-2-enedioate => 2-Chloro-3-oxoadipate. 2,5-Dichloro-4-oxohex-2-enedioate + 2 NADH + 2 H+ <=> 2-Chloro-3-oxoadipate + Hydrochloric acid + 2 NAD+ (R06848, EC 1.3.1.32). Catalysed by maleylacetate reductase: A4U64_15290, A4U64_17425.
* Chloroacetic acid => Glycolate. Chloroacetic acid + H2O <=> Glycolate + Hydrochloric acid (R05287, EC 3.8.1.2). Catalysed by 2-haloacid dehalogenase: A4U64_25005.
* cis-2-Chloro-4-carboxymethylenebut-2-en-1,4-olide => 2-Chloromaleylacetate. cis-2-Chloro-4-carboxymethylenebut-2-en-1,4-olide + H2O <=> 2-Chloromaleylacetate (R05511, EC 3.1.1.45). Catalysed by carboxymethylenebutenolidase: A4U64_14170.
* trans-4-Carboxymethylenebut-2-en-4-olide => 2-Maleylacetate. trans-4-Carboxymethylenebut-2-en-4-olide + H2O <=> 2-Maleylacetate (R06838, EC 3.1.1.45). Catalysed by carboxymethylenebutenolidase: A4U64_14170.
* 3-Chlorocatechol => 3-Chloro-2-hydroxymuconic semialdehyde. 3-Chlorocatechol + Oxygen <=> 3-Chloro-2-hydroxymuconic semialdehyde (R07827, EC 1.13.11.39). Catalysed by biphenyl-2,3-diol 1,2-dioxygenase: A4U64_15240.
* 2,4-Dichlorophenol => 3,5-Dichlorocatechol. 2,4-Dichlorophenol + Oxygen + NADPH + H+ <=> 3,5-Dichlorocatechol + NADP+ + H2O (R03997, EC 1.14.13.20). Catalysed by 2,4-dichlorophenol 6-monooxygenase: A4U64_15285, A4U64_15535.
* 4-Chlorophenol => 4-Chlorocatechol. 4-Chlorophenol + Oxygen + NADPH + H+ <=> 4-Chlorocatechol + NADP+ + H2O (R05441, EC 1.14.13.20). Catalysed by 2,4-dichlorophenol 6-monooxygenase: A4U64_15285, A4U64_15535.
* 4-Chlorocatechol => 3-Chloro-cis,cis-muconate. 4-Chlorocatechol + Oxygen <=> 3-Chloro-cis,cis-muconate (R04258, EC 1.13.11.1). Catalysed by catechol 1,2-dioxygenase: A4U64_00175, A4U64_04535.
* cis-4-Carboxymethylenebut-2-en-4-olide => 2-Maleylacetate. cis-4-Carboxymethylenebut-2-en-4-olide + H2O <=> 2-Maleylacetate (R03893, EC 3.1.1.45). Catalysed by carboxymethylenebutenolidase: A4U64_14170.
* 3-Chloro-cis,cis-muconate => Protoanemonin. 3-Chloro-cis,cis-muconate <=> Protoanemonin + Hydrochloric acid + CO2 (R05390, EC 5.5.1.1). Catalysed by muconate cycloisomerase: A4U64_00180.
* Protoanemonin => cis-Acetylacrylate. Protoanemonin + H2O <=> cis-Acetylacrylate (R05510, EC 3.1.1.45). Catalysed by carboxymethylenebutenolidase: A4U64_14170.
* Tetrachlorocatechol => Tetrachloro-cis,cis-muconate. Tetrachlorocatechol + Oxygen <=> Tetrachloro-cis,cis-muconate (R09134, EC 1.13.11.1). Catalysed by catechol 1,2-dioxygenase: A4U64_00175, A4U64_04535.
* 2,3,5-Trichlorodienelactone => 2,3,5-Trichloromaleylacetate. 2,3,5-Trichlorodienelactone + H2O <=> 2,3,5-Trichloromaleylacetate (R09136, EC 3.1.1.45). Catalysed by carboxymethylenebutenolidase: A4U64_14170.
* 2,3,5-Trichloromaleylacetate => 2,4-Dichloro-3-oxoadipate. 2,3,5-Trichloromaleylacetate + 2 NADH + 2 H+ <=> 2,4-Dichloro-3-oxoadipate + 2 NAD+ + Hydrochloric acid (R09137, EC 1.3.1.32). Catalysed by maleylacetate reductase: A4U64_15290, A4U64_17425.
* 2,3,5-Trichloromaleylacetate => 2,4-Dichloro-3-oxoadipate. 2,3,5-Trichloromaleylacetate + 2 NADPH + 2 H+ <=> 2,4-Dichloro-3-oxoadipate + 2 NADP+ + Hydrochloric acid (R09138, EC 1.3.1.32). Catalysed by maleylacetate reductase: A4U64_15290, A4U64_17425.

This pathway is Chlorocyclohexane and chlorobenzene degradation - Rhodococcus sp. WB1.
KEGG pathway rhow00361
Class: Metabolism > Xenobiotics biodegradation and metabolism
